One subsystem of Sphingomonas sp. Leaf34 (dtriadis/ModelSEEDpy), a genome-scale metabolic model of Sphingomonas sp. Leaf34: 23 reactions and 30 genes.
The model file names no subsystems; reactions are grouped by the subsystem or pathway that their identifiers have in BiGG, VMH, KEGG or MetaCyc, so a group may be only a fragment of its pathway.

1. ATP:L-aspartate 4-phosphotransferase, EC 2.7.2.4
   ATP + L-Aspartate <=> ADP + 4-Phospho-L-aspartate  (cytosol)
   Genes: ASF00_RS16965

2. L-Aspartate-4-semialdehyde:NADP+ oxidoreductase (phosphorylating), EC 1.2.1.11
   NADPH + H+ + 4-Phospho-L-aspartate => NADP + Phosphate + L-Aspartate4-semialdehyde  (cytosol)
   Genes: ASF00_RS09045

3. L-Homoserine:NAD+ oxidoreductase, EC 1.1.1.3
   NAD + L-Homoserine <=> NADH + H+ + L-Aspartate4-semialdehyde  (cytosol)
   Genes: ASF00_RS01600

4. L-Homoserine:NADP+ oxidoreductase, EC 1.1.1.3
   NADP + L-Homoserine <=> NADPH + H+ + L-Aspartate4-semialdehyde  (cytosol)
   Genes: ASF00_RS01600

5. D-Glycerate:NADP+ 2-oxidoreductase, EC 1.1.1.79, 1.1.1.81
   NADP + Glycerate <=> NADPH + H+ + Hydroxypyruvate  (cytosol)
   Genes: ASF00_RS11675

6. D-Glycerate:NAD+ 2-oxidoreductase, EC 1.1.1.26, 1.1.1.29, 1.1.1.81
   NAD + Glycerate <=> NADH + H+ + Hydroxypyruvate  (cytosol)
   Genes: ASF00_RS11675

7. ATP:L-homoserine O-phosphotransferase, EC 2.7.1.39
   ATP + L-Homoserine => ADP + H+ + O-Phospho-L-homoserine  (cytosol)
   Genes: ASF00_RS00815

8. O-phospho-L-homoserine phosphate-lyase (adding water;L-threonine-forming), EC 4.2.3.1, 4.2.99.2
   H2O + O-Phospho-L-homoserine => Phosphate + L-Threonine  (cytosol)
   Genes: ASF00_RS17065

9. L-threonine ammonia-lyase (2-oxobutanoate-forming), EC 4.3.1.19
   L-Threonine => NH3 + 2-Oxobutyrate  (cytosol)
   Genes: ASF00_RS09715

10. L-threonine acetaldehyde-lyase (glycine-forming), EC 4.1.2.5
   L-Threonine <=> Glycine + Acetaldehyde  (cytosol)
   Genes: ASF00_RS03470

11. 5,10-Methylenetetrahydrofolate:glycine hydroxymethyltransferase, EC 2.1.2.1
   H2O + Glycine + 5-10-Methylenetetrahydrofolate <=> L-Serine + Tetrahydrofolate  (cytosol)
   Genes: ASF00_RS17110

12. L-serine ammonia-lyase, EC 4.2.1.13, 4.3.1.17, 4.3.1.19
   L-Serine => NH3 + Pyruvate  (cytosol)
   Genes: ASF00_RS09715 or (ASF00_RS06905 and ASF00_RS06905) or ASF00_RS09950

13. L-serine hydro-lyase [adding 1-C-(indol-3-yl)glycerol 3-phosphate; L-tryptophan and glyceraldehyde-3-phosphate-forming], EC 4.2.1.20
   L-Serine + Indoleglycerol phosphate => H2O + L-Tryptophan + Glyceraldehyde3-phosphate  (cytosol)
   Genes: ASF00_RS00070 and ASF00_RS00075

14. L-serine hydro-lyase (adding homocysteine; L-cystathionine-forming), EC 4.2.1.22
   L-Serine + Homocysteine <=> H2O + (2R)-2-azaniumyl-4-{[(2R)-2-azaniumyl-2-carboxylatoethyl]sulfanyl}butanoate  (cytosol)
   Genes: ASF00_RS13600

15. S-aminomethyldihydrolipoylprotein:(6S)-tetrahydrofolate aminomethyltransferase (ammonia-forming), EC 2.1.2.10
   Tetrahydrofolate + S-Aminomethyldihydrolipoylprotein => NH3 + 5-10-Methylenetetrahydrofolate + Dihydrolipolprotein  (cytosol)
   Genes: ASF00_RS00795 and ASF00_RS00800

16. dihydrolipoylprotein:NAD+ oxidoreductase, EC 1.8.1.4
   NAD + Dihydrolipolprotein <=> NADH + H+ + Lipoylprotein  (cytosol)
   Genes: ASF00_RS08655

17. glycine:lipoylprotein oxidoreductase (decarboxylating and acceptor-aminomethylating), EC 1.4.4.2
   Glycine + H+ + Lipoylprotein => CO2 + S-Aminomethyldihydrolipoylprotein  (cytosol)
   Genes: ASF00_RS00785 or ASF00_RS00790

18. Succinyl-CoA:glycine C-succinyl-transferase(decarboxylating), EC 2.3.1.37
   Glycine + H+ + Succinyl-CoA => CoA + CO2 + 5-Aminolevulinate  (cytosol)
   Genes: ASF00_RS17145

19. L-Allothreonine acetaldehyde-lyase, EC 4.1.2.48, 4.1.2.49, 4.1.2.5
   L-Allothreonine <=> Glycine + Acetaldehyde  (cytosol)
   Genes: ASF00_RS03470

20. O-phospho-L-serine phosphohydrolase, EC 3.1.3.3
   H2O + phosphoserine => Phosphate + L-Serine  (cytosol)
   Genes: ASF00_RS00570 or ASF00_RS15890

21. 3-Phospho-D-glycerate:NAD+ 2-oxidoreductase, EC 1.1.1.95
   NAD + 3-Phosphoglycerate <=> NADH + H+ + 3-Phosphonooxypyruvate  (cytosol)
   Genes: ASF00_RS02660 or ASF00_RS05965 or ASF00_RS16020

22. 3-Phosphoserine:2-oxoglutarate aminotransferase, EC 2.6.1.52
   2-Oxoglutarate + phosphoserine <=> L-Glutamate + 3-Phosphonooxypyruvate  (cytosol)
   Genes: ASF00_RS16025

23. choline dehydrogenase, EC 1.1.1.1
   NAD + Choline <=> NADH + H+ + Betaine aldehyde  (cytosol)
   Genes: ASF00_RS06175 or ASF00_RS08780 or ASF00_RS11195 or ASF00_RS14880

Genes: ASF00_RS09715, ASF00_RS06905, ASF00_RS09950, ASF00_RS08655, ASF00_RS16965, ASF00_RS17110, ASF00_RS01600, ASF00_RS09045, ASF00_RS11675, ASF00_RS00815, ASF00_RS00570, ASF00_RS15890, ASF00_RS17065, ASF00_RS00785, ASF00_RS00790, ASF00_RS17145, ASF00_RS02660, ASF00_RS05965, ASF00_RS16020, ASF00_RS00795, ASF00_RS00800, ASF00_RS03470, ASF00_RS06175, ASF00_RS08780, ASF00_RS11195, ASF00_RS14880, ASF00_RS00070, ASF00_RS00075, ASF00_RS16025, ASF00_RS13600

Subsystem: Glycine, serine and threonine metabolism